One subsystem of HB (cumbof/muODE), a genome-scale metabolic model of an organism or community that the file does not name: 59 reactions and 10 genes.

1. ATP:D-glucose 6-phosphotransferase, EC 2.7.1.1, 2.7.1.2
   ATP + D-Glucose => H+ + ADP + D-glucose-6-phosphate  (cytosol)
   Genes: DS996842_1_203

2. D-glucose-6-phosphate aldose-ketose-isomerase, EC 5.3.1.9
   D-glucose-6-phosphate <=> D-fructose-6-phosphate  (cytosol)
   Genes: DS996842_1_338

3. beta-D-Glucose 6-phosphate ketol-isomerase, EC 5.3.1.9
   beta-D-Glucose 6-phosphate <=> D-fructose-6-phosphate  (cytosol)
   Genes: DS996842_1_338

4. alpha-D-Glucose 6-phosphate ketol-isomerase, EC 5.3.1.9
   D-glucose-6-phosphate <=> beta-D-Glucose 6-phosphate  (cytosol)
   Genes: DS996842_1_338

5. ATP:acetate phosphotransferase, EC 2.7.2.1
   ATP + Acetate <=> ADP + Acetylphosphate  (cytosol)
   Genes: DS996846_1_138

6. 2-phospho-D-glycerate hydro-lyase (phosphoenolpyruvate-forming), EC 4.2.1.11
   2-Phospho-D-glycerate <=> H2O + Phosphoenolpyruvate  (cytosol)
   Genes: DS996846_1_91

7. ATP:pyruvate 2-O-phosphotransferase, EC 2.7.1.40
   H+ + ADP + Phosphoenolpyruvate => ATP + Pyruvate  (cytosol)
   Genes: DS996841_1_708

8. (S)-Lactate:NAD+ oxidoreductase, EC 1.1.1.27
   NAD + L-Lactate <=> H+ + Pyruvate + NADH  (cytosol)
   Genes: DS996837_1_41 or DS996841_1_590

9. GTP:pyruvate 2-O-phosphotransferase, EC 2.7.1.40
   H+ + Phosphoenolpyruvate + GDP => Pyruvate + GTP  (cytosol)
   Genes: DS996841_1_708

10. CTP:pyruvate 2-O-phosphotransferase, EC 2.7.1.40
   H+ + Phosphoenolpyruvate + CDP => Pyruvate + CTP  (cytosol)
   Genes: DS996841_1_708

11. UTP:pyruvate 2-O-phosphotransferase, EC 2.7.1.40
   H+ + UDP + Phosphoenolpyruvate => Pyruvate + UTP  (cytosol)
   Genes: DS996841_1_708

12. ITP:pyruvate 2-O-phosphotransferase, EC 2.7.1.40
   H+ + Phosphoenolpyruvate + IDP => Pyruvate + ITP  (cytosol)
   Genes: DS996841_1_708

13. ITP:D-glucose 6-phosphotransferase, EC 2.7.1.1, 2.7.1.2
   D-Glucose + ITP => H+ + D-glucose-6-phosphate + IDP  (cytosol)
   Genes: DS996842_1_203

14. ITP:D-fructose 6-phosphotransferase, EC 2.7.1.1, 2.7.1.2
   ITP + D-Fructose => H+ + IDP + D-fructose-6-phosphate  (cytosol)
   Genes: DS996842_1_203

15. ITP:D-mannose 6-phosphotransferase, EC 2.7.1.1, 2.7.1.2
   ITP + D-Mannose => H+ + IDP + D-mannose-6-phosphate  (cytosol)
   Genes: DS996842_1_203

16. ITP:D-glucosamine 6-phosphotransferase, EC 2.7.1.1, 2.7.1.2
   ITP + GLUM => H+ + IDP + D-Glucosamine phosphate  (cytosol)
   Genes: DS996842_1_203

17. ITP:D-hexose 6-phosphotransferase, EC 2.7.1.1, 2.7.1.2
   ITP + D-Hexose => IDP + D-Hexose 6-phosphate  (cytosol)
   Genes: DS996842_1_203

18. ITP:D-hexose 6-phosphotransferase, EC 2.7.1.1, 2.7.1.2
   ITP + Sorbitol => H+ + IDP + Sorbitol 6-phosphate  (cytosol)
   Genes: DS996842_1_203

19. ITP:D-glucose 6-phosphotransferase, EC 2.7.1.1, 2.7.1.2
   ITP + ALPHA-D-GLUCOSE => H+ + IDP + 6-O-phosphonato-alpha-D-glucopyranose  (cytosol)
   Genes: DS996842_1_203

20. alpha-D-Glucose 6-phosphate ketol-isomerase, EC 5.3.1.9
   6-O-phosphonato-alpha-D-glucopyranose <=> 6-O-phosphonato-beta-D-fructofuranose  (cytosol)
   Genes: DS996842_1_338

21. ITP:D-glucose 6-phosphotransferase, EC 2.7.1.1, 2.7.1.2
   beta-D-Glucose + ITP => H+ + IDP + beta-D-Glucose 6-phosphate  (cytosol)
   Genes: DS996842_1_203

22. ITP:D-fructose 6-phosphotransferase, EC 2.7.1.1, 2.7.1.2
   ITP + D-Fructose => H+ + IDP + 6-O-phosphonato-beta-D-fructofuranose  (cytosol)
   Genes: DS996842_1_203

23. ITP:D-mannose 6-phosphotransferase, EC 2.7.1.1, 2.7.1.2
   ITP + ALPHA-D-MANNOSE => H+ + IDP + D-mannose-6-phosphate  (cytosol)
   Genes: DS996842_1_203

24. ITP:D-mannose 6-phosphotransferase, EC 2.7.1.1, 2.7.1.2
   ITP + beta-D-Mannose => H+ + IDP + D-mannose-6-phosphate  (cytosol)
   Genes: DS996842_1_203

25. ITP:D-glucosamine 6-phosphotransferase, EC 2.7.1.1, 2.7.1.2
   ITP + beta-D-Glucosamine => H+ + IDP + D-Glucosamine phosphate  (cytosol)
   Genes: DS996842_1_203

26. dATP:pyruvate 2-O-phosphotransferase, EC 2.7.1.40
   H+ + Phosphoenolpyruvate + dADP => Pyruvate + dATP  (cytosol)
   Genes: DS996841_1_708

27. dATP:D-glucose 6-phosphotransferase, EC 2.7.1.1, 2.7.1.2
   D-Glucose + dATP => H+ + D-glucose-6-phosphate + dADP  (cytosol)
   Genes: DS996842_1_203

28. dATP:D-fructose 6-phosphotransferase, EC 2.7.1.1, 2.7.1.2
   D-Fructose + dATP => H+ + D-fructose-6-phosphate + dADP  (cytosol)
   Genes: DS996842_1_203

29. dATP:D-mannose 6-phosphotransferase, EC 2.7.1.1, 2.7.1.2
   dATP + D-Mannose => H+ + D-mannose-6-phosphate + dADP  (cytosol)
   Genes: DS996842_1_203

30. dATP:D-glucosamine 6-phosphotransferase, EC 2.7.1.1, 2.7.1.2
   dATP + GLUM => H+ + D-Glucosamine phosphate + dADP  (cytosol)
   Genes: DS996842_1_203

31. dATP:D-hexose 6-phosphotransferase, EC 2.7.1.1, 2.7.1.2
   dATP + D-Hexose => dADP + D-Hexose 6-phosphate  (cytosol)
   Genes: DS996842_1_203

32. dATP:D-hexose 6-phosphotransferase, EC 2.7.1.1, 2.7.1.2
   dATP + Sorbitol => H+ + dADP + Sorbitol 6-phosphate  (cytosol)
   Genes: DS996842_1_203

33. dATP:D-glucose 6-phosphotransferase, EC 2.7.1.1, 2.7.1.2
   dATP + ALPHA-D-GLUCOSE => H+ + dADP + 6-O-phosphonato-alpha-D-glucopyranose  (cytosol)
   Genes: DS996842_1_203

34. dATP:D-glucose 6-phosphotransferase, EC 2.7.1.1, 2.7.1.2
   beta-D-Glucose + dATP => H+ + dADP + beta-D-Glucose 6-phosphate  (cytosol)
   Genes: DS996842_1_203

35. dATP:D-fructose 6-phosphotransferase, EC 2.7.1.1, 2.7.1.2
   D-Fructose + dATP => H+ + dADP + 6-O-phosphonato-beta-D-fructofuranose  (cytosol)
   Genes: DS996842_1_203

36. dATP:D-mannose 6-phosphotransferase, EC 2.7.1.1, 2.7.1.2
   dATP + ALPHA-D-MANNOSE => H+ + D-mannose-6-phosphate + dADP  (cytosol)
   Genes: DS996842_1_203

37. dATP:D-mannose 6-phosphotransferase, EC 2.7.1.1, 2.7.1.2
   dATP + beta-D-Mannose => H+ + D-mannose-6-phosphate + dADP  (cytosol)
   Genes: DS996842_1_203

38. dATP:D-glucosamine 6-phosphotransferase, EC 2.7.1.1, 2.7.1.2
   dATP + beta-D-Glucosamine => H+ + D-Glucosamine phosphate + dADP  (cytosol)
   Genes: DS996842_1_203

39. dGTP:pyruvate 2-O-phosphotransferase, EC 2.7.1.40
   H+ + Phosphoenolpyruvate + dGDP => Pyruvate + dGTP  (cytosol)
   Genes: DS996841_1_708

40. NTP:pyruvate O2-phosphotransferase, EC 2.7.1.40
   H+ + Phosphoenolpyruvate + NDP => Pyruvate + NTP  (cytosol)
   Genes: DS996841_1_708

41. ATP:D-fructose 6-phosphotransferase, EC 2.7.1.1, 2.7.1.2
   ATP + D-Fructose => H+ + ADP + D-fructose-6-phosphate  (cytosol)
   Genes: DS996842_1_203

42. D-Glyceraldehyde-3-phosphate:NAD+ oxidoreductase(phosphorylating), EC 1.2.1.12
   Phosphate + NAD + Glyceraldehyde3-phosphate <=> H+ + NADH + 1,3-Bisphospho-D-glycerate  (cytosol)
   Genes: DS996848_1_53

43. ATP:3-phospho-D-glycerate 1-phosphotransferase, EC 2.7.2.3
   ATP + 3-Phosphoglycerate <=> ADP + 1,3-Bisphospho-D-glycerate  (cytosol)
   Genes: DS996841_1_236

44. 3-phospho-D-glycerate 1,2-phosphomutase, EC 5.4.2.11
   H+ + 1,3-Bisphospho-D-glycerate => DPG  (cytosol)

45. 2,3-bisphospho-D-glycerate 2-phosphohydrolase, EC 5.4.2.11
   H2O + DPG => Phosphate + 2 H+ + 3-Phosphoglycerate  (cytosol)

46. 2-Phospho-D-glycerate 2,3-phosphomutase, EC 5.4.2.12
   2-Phospho-D-glycerate <=> 3-Phosphoglycerate  (cytosol)
   Genes: DS996846_1_82

47. ATP:D-mannose 6-phosphotransferase, EC 2.7.1.1, 2.7.1.2
   ATP + D-Mannose => H+ + ADP + D-mannose-6-phosphate  (cytosol)
   Genes: DS996842_1_203

48. ATP:beta-D-glucose 6-phosphotransferase, EC 2.7.1.1, 2.7.1.2
   beta-D-Glucose + ATP => H+ + ADP + beta-D-Glucose 6-phosphate  (cytosol)
   Genes: DS996842_1_203

49. ATP:D-glucosamine 6-phosphotransferase, EC 2.7.1.1, 2.7.1.2
   ATP + GLUM => H+ + ADP + D-Glucosamine phosphate  (cytosol)
   Genes: DS996842_1_203

50. ATP:D-hexose 6-phosphotransferase, EC 2.7.1.1, 2.7.1.2
   ATP + D-Hexose => ADP + D-Hexose 6-phosphate  (cytosol)
   Genes: DS996842_1_203

51. ATP:D-hexose 6-phosphotransferase, EC 2.7.1.1, 2.7.1.2
   ATP + Sorbitol => H+ + ADP + Sorbitol 6-phosphate  (cytosol)
   Genes: DS996842_1_203

52. 3-Mercaptolactate:NAD+ oxidoreductase, EC 1.1.1.27
   NAD + 3-Mercaptolactate <=> H+ + NADH + Mercaptopyruvate  (cytosol)
   Genes: DS996837_1_41 or DS996841_1_590

53. 3-Phospho-D-erythronate hydro-lyase, EC 4.2.1.11
   3-Phospho-D-erythronate <=> H2O + Phosphoenol-4-deoxy-3-tetrulosonate  (cytosol)
   Genes: DS996846_1_91

54. ATP:D-fructose 6-phosphotransferase, EC 2.7.1.1, 2.7.1.2
   ATP + D-Fructose => H+ + ADP + 6-O-phosphonato-beta-D-fructofuranose  (cytosol)
   Genes: DS996842_1_203

55. ATP:D-mannose 6-phosphotransferase, EC 2.7.1.1, 2.7.1.2
   ATP + ALPHA-D-MANNOSE => H+ + ADP + D-mannose-6-phosphate  (cytosol)
   Genes: DS996842_1_203

56. ATP:D-mannose 6-phosphotransferase, EC 2.7.1.1, 2.7.1.2
   ATP + beta-D-Mannose => H+ + ADP + D-mannose-6-phosphate  (cytosol)
   Genes: DS996842_1_203

57. ATP:alpha-D-glucose 6-phosphotransferase, EC 2.7.1.1, 2.7.1.2
   ATP + ALPHA-D-GLUCOSE => H+ + ADP + 6-O-phosphonato-alpha-D-glucopyranose  (cytosol)
   Genes: DS996842_1_203

58. ATP:D-glucosamine 6-phosphotransferase, EC 2.7.1.1, 2.7.1.2
   ATP + beta-D-Glucosamine => H+ + ADP + D-Glucosamine phosphate  (cytosol)
   Genes: DS996842_1_203

59. ATP:D-fructose 6-phosphotransferase, EC 2.7.1.1, 2.7.1.2
   ATP + FRUCTOSE => H+ + ADP + 6-O-phosphonato-beta-D-fructofuranose  (cytosol)
   Genes: DS996842_1_203

Genes: DS996841_1_708, DS996842_1_203, DS996846_1_138, DS996846_1_91, DS996837_1_41, DS996841_1_590, DS996842_1_338, DS996848_1_53, DS996841_1_236, DS996846_1_82

Subsystem: BIFIDOSHUNT2